1496.3066.PATRIC.KEGGprot.bhi (csbl/cdifficile_diet_interactions): Pantothenate and CoA biosynthesis
Organism: an organism or community that the file does not name
14 reactions and 13 genes.
The model file names no subsystems; reactions are grouped by the subsystem or pathway that their identifiers have in BiGG, VMH, KEGG or MetaCyc, so a group may be only a fragment of its pathway.
The model names genes by KEGG entries, such as cdf:CD630_15660. These are probably homologs, not this organism's own genes.

- 2 Pyruvate + H+ -> ALCTT + CO2 in the cytosol. Acetolactate Synthase (EC 2.2.1.6), encoded by cdf:CD630_15660.
- NADPH + H+ + ALCTT <-> 2,3-Dihydroxy-isovalerate + NADP in the cytosol. 2,3-Dihydroxy-3-Methylbutanoate:Nadp+ Oxidoreductase (Isomerizing) (EC 1.1.1.86), encoded by cdc:CD196_1436.
- 2,3-Dihydroxy-isovalerate -> H2O + 3-Methyl-2-oxobutanoate in the cytosol. 2,3-Dihydroxy-3-methylbutanoate hydro-lyase (EC 4.2.1.9), encoded by cdc:CD196_1884.
- H2O + 3-Methyl-2-oxobutanoate + 5-10-Methylenetetrahydrofolate <-> Tetrahydrofolate + 2-Dehydropantoate in the cytosol. 3-CH3-2-OXOBUTANOATE-OH-CH3-XFER-RXN (EC 2.1.2.11), encoded by cdf:CD630_15130.
- Pantoate + NADP <-> 2-Dehydropantoate + NADPH + H+ in the cytosol. (R)-Pantoate:NADP+ 2-oxidoreductase (EC 1.1.1.169), encoded by cdf:CD630_01880.
- Pantetheine + ATP <-> Phosphopantetheine + ADP + H+ in the cytosol. ATP:pantothenate 4'-phosphotransferase (EC 2.7.1.33, 2.7.1.34), encoded by cdc:CD196_3346.
- ATP + Phosphopantetheine -> Dephospho-CoA + PPi in the cytosol. Pantetheine-Phosphate Adenylyltransferase (EC 2.7.7.3), encoded by cdf:CD630_25580.
- ATP + Dephospho-CoA -> ADP + CoA + H+ in the cytosol. Dephospho-Coa Kinase (EC 2.7.1.24), encoded by cdf:CD630_11290 or svi:Svir_25920.
- N-Pantothenoylcysteine + ATP <-> (R)-4'-Phosphopantothenoyl-L-cysteine + ADP + H+ in the cytosol. ATP:pantothenate 4'-phosphotransferase (EC 2.7.1.33), encoded by cdc:CD196_3346.
- (R)-4'-Phosphopantothenoyl-L-cysteine + H+ -> CO2 + Phosphopantetheine in the cytosol. N-[(R)-4'-Phosphopantothenoyl]-L-cysteine carboxy-lyase (EC 4.1.1.36), encoded by cdf:CD630_25870 or gac:GACE_1883.
- apo-ACP + CoA <-> Adenosine 3-5-bisphosphate + ACP in the cytosol. CoA:apo-[acyl-carrier-protein] pantetheinephosphotransferase (EC 2.7.8.-, 2.7.8.7), encoded by cdc:CD196_3256 or sanc:SANR_1294.
- H2O [cytosol] + ATP [cytosol] + PAN [extracellular] -> ADP [cytosol] + Phosphate [cytosol] + H+ [cytosol] + PAN [cytosol]. ATP:pantothenate 4-phosphotransferase, no gene assigned.
- PAN + ATP <-> 4-phosphopantothenate + ADP + H+ in the cytosol. ATP:pantothenate 4'-phosphotransferase (EC 2.7.1.33), encoded by cdc:CD196_3346.
- 4-phosphopantothenate + CTP + L-Cysteine -> PPi + CMP + 2 H+ + (R)-4'-Phosphopantothenoyl-L-cysteine in the cytosol. (R)-4'-Phosphopantothenate:L-Cysteine Ligase (EC 6.3.2.5), encoded by cdf:CD630_25870 or gac:GACE_1883.

Genes: cdf:CD630_15660, cdc:CD196_3346, cdf:CD630_25870, gac:GACE_1883, cdc:CD196_1436, cdf:CD630_01880, cdc:CD196_3256, sanc:SANR_1294, cdf:CD630_25580, cdc:CD196_1884, cdf:CD630_11290, svi:Svir_25920, cdf:CD630_15130